One subsystem of SRR9222348.asm1 (Gibbons-Lab/2021_microbiome_course_data), a genome-scale metabolic model of an organism or community that the file does not name: 4 reactions and 5 genes.
The model file names no subsystems; reactions are grouped by the subsystem or pathway that their identifiers have in BiGG, VMH, KEGG or MetaCyc, so a group may be only a fragment of its pathway.

reaction | equation | compartment | EC | gene rule | PMID
GABA transport via ABC system  periplasm | 4-Aminobutanoate [periplasm] + ATP [cytosol] + H2O [cytosol] → 4-Aminobutanoate [cytosol] + ADP [cytosol] + H+ [cytosol] + Phosphate [cytosol] | several | - | k141_738_5 and k141_738_6 | -
Carnosine transport via ABC system  periplasm | ATP [cytosol] + L-Carnosine [periplasm] + H2O [cytosol] → ADP [cytosol] + L-Carnosine [cytosol] + H+ [cytosol] + Phosphate [cytosol] | several | - | - | -
Phenylacetaldehyde transport via ABC system  periplasm | ATP [cytosol] + H2O [cytosol] + Phenylacetaldehyde [periplasm] → ADP [cytosol] + H+ [cytosol] + Phenylacetaldehyde [cytosol] + Phosphate [cytosol] | several | - | k141_1283_11 | -
Siroheme transport via ABC system  periplasm to cytosol | ATP [cytosol] + H2O [cytosol] + Siroheme [periplasm] → ADP [cytosol] + H+ [cytosol] + Phosphate [cytosol] + Siroheme [cytosol] | several | - | k141_1165_38 and k141_534_7 | -

Genes: k141_738_5, k141_738_6, k141_1283_11, k141_1165_38, k141_534_7

Subsystem: Transport, ABC system